A KEGG organism pathway
Organism: Serratia sp. AS13 (Prokaryotes > Bacteria > Enterobacteria > Serratia)
Projected from a reference pathway through KEGG orthologs, so not all of it need apply to this organism.

[Interactions and regulation (reference wiring, genes placed by orthology)]
* SerAS13_4197 [qseC] activates SerAS13_4198 [qseB], SerAS13_1217 [kdpE] and SerAS13_3844 [glrR] by phosphorylation.
* SerAS13_4198 [qseB] induces expression of SerAS13_3082 [flhD] and SerAS13_3081 [flhC].
* SerAS13_3846 [glrK] activates SerAS13_3844 [glrR] by phosphorylation.
* SerAS13_0772 [luxS] is linked to R-THMF (relation type not given).
* SerAS13_0077 [expR] induces expression of SerAS13_0077 [expR].
* SerAS13_0077 [expR] represses expression of SerAS13_0077 [expR] and SerAS13_3127 [rcsA].
* SerAS13_4839 [rpfF] is linked to SerAS13_4838 [gmr] via cis-2-Dodecenoic acid.
* SerAS13_4838 [gmr] acts indirectly on SerAS13_1616 [bcl].
* SerAS13_3184 [crp]/SerAS13_3185 [crp]/SerAS13_4673 [crp] induces expression of SerAS13_4562 [zur].

[Genes]
* SerAS13_0772: quorum-sensing autoinducer 2 (AI-2), LuxS [K07173; EC 4.4.1.21]
* SerAS13_0370: RNA chaperone Hfq [K03666]
* SerAS13_2663: anthranilate synthase component I [K01657; EC 4.1.3.27]
* SerAS13_2664: glutamine amidotransferase of anthranilate synthase [K01658; EC 4.1.3.27]
* SerAS13_0803: phospho-2-dehydro-3-deoxyheptonate aldolase [K01626; EC 2.5.1.54]
* SerAS13_1260: phospho-2-dehydro-3-deoxyheptonate aldolase [K01626; EC 2.5.1.54]
* SerAS13_2115: phospho-2-dehydro-3-deoxyheptonate aldolase [K01626; EC 2.5.1.54]
* SerAS13_4197: integral membrane sensor signal transduction histidine kinase [K07645; EC 2.7.13.3]
* SerAS13_4198: two component transcriptional regulator, winged helix family [K07666]
* SerAS13_3846: integral membrane sensor signal transduction histidine kinase [K07711; EC 2.7.13.3]
* SerAS13_3844: putative two component, sigma54 specific, transcriptional regulator [K07715]
* SerAS13_3082: Transcriptional activator FlhD [K02403]
* SerAS13_3081: flagellar transcriptional activator FlhC [K02402]
* SerAS13_1217: two component transcriptional regulator, winged helix family [K07667]
* SerAS13_1358: Xylulokinase [K11216; EC 2.7.1.189]
* SerAS13_1359: Antibiotic biosynthesis monooxygenase [K11530; EC 5.3.1.32]
* SerAS13_4591: extracellular solute-binding protein family 1 [K02055]
* SerAS13_4588: ABC-type transporter, integral membrane subunit [K02053]
* SerAS13_4589: ABC-type transporter, integral membrane subunit [K02054]
* SerAS13_4587: Polyamine-transporting ATPase [K02052]
* SerAS13_0182: Extracellular ligand-binding receptor [K01999]
* SerAS13_2559: Extracellular ligand-binding receptor [K01999]
* SerAS13_3323: Extracellular ligand-binding receptor [K01999]
* SerAS13_0183: ABC-type transporter, integral membrane subunit [K01997]
* SerAS13_2555: ABC-type transporter, integral membrane subunit [K01997]
* SerAS13_3322: ABC-type transporter, integral membrane subunit [K01997]
* SerAS13_0184: ABC-type transporter, integral membrane subunit [K01998]
* SerAS13_2556: ABC-type transporter, integral membrane subunit [K01998]
* SerAS13_3321: ABC-type transporter, integral membrane subunit [K01998]
* SerAS13_0185: Sulfate-transporting ATPase [K01995]
* SerAS13_2557: Monosaccharide-transporting ATPase [K01995]
* SerAS13_3320: Phosphonate-transporting ATPase [K01995]
* SerAS13_0186: Phosphonate-transporting ATPase [K01996]
* SerAS13_2558: ABC transporter related protein [K01996]
* SerAS13_3319: Phosphonate-transporting ATPase [K01996]
* SerAS13_0077: transcriptional regulator, LuxR family [K19734]
* SerAS13_3127: regulatory protein LuxR [K07781]
* SerAS13_4839: Enoyl-CoA hydratase/isomerase [K13816]
* SerAS13_4838: diguanylate cyclase/phosphodiesterase with PAS/PAC sensor(s) [K14051; EC 3.1.4.52]
* SerAS13_1616: Fucose-binding lectin II [K20277]
* SerAS13_0681: Long-chain-fatty-acid--CoA ligase [K01897; EC 6.2.1.3]
* SerAS13_2854: Long-chain-fatty-acid--CoA ligase [K01897; EC 6.2.1.3]
* SerAS13_3184: transcriptional regulator, Crp/Fnr family [K10914]
* SerAS13_3185: transcriptional regulator, Crp/Fnr family [K10914]
* SerAS13_4673: transcriptional regulator, Crp/Fnr family [K10914]
* SerAS13_4562: ferric uptake regulator, Fur family [K09823]
* SerAS13_2650: GTP cyclohydrolase-2 [K01497; EC 3.5.4.25]
* SerAS13_0985: riboflavin biosynthesis protein RibD [K11752; EC 3.5.4.26, 1.1.1.193]
* SerAS13_3117: protein of unknown function DUF606 [K09936]
* SerAS13_3118: protein of unknown function DUF606 [K09936]
* SerAS13_3268: protein of unknown function DUF606 [K09936]
* SerAS13_1805: RND efflux system, outer membrane lipoprotein, NodT family [K18139]
* SerAS13_2458: RND efflux system, outer membrane lipoprotein, NodT family [K18139]
* SerAS13_3937: RND efflux system, outer membrane lipoprotein, NodT family [K18139]
* SerAS13_4048: RND efflux system, outer membrane lipoprotein, NodT family [K18139]
* SerAS13_2535: ABC-type transporter, periplasmic subunit [K15580]
* SerAS13_2610: ABC-type transporter, periplasmic subunit [K15580]
* SerAS13_2733: ABC-type transporter, periplasmic subunit [K15580]
* SerAS13_2734: ABC-type transporter, periplasmic subunit [K15580]
* SerAS13_2732: ABC-type transporter, integral membrane subunit [K15581]
* SerAS13_2731: ABC-type transporter, integral membrane subunit [K15582]
* SerAS13_2730: oligopeptide/dipeptide ABC transporter, ATPase subunit [K15583]
* SerAS13_2729: oligopeptide/dipeptide ABC transporter, ATPase subunit [K10823]
* SerAS13_0487: ABC-type transporter, periplasmic subunit [K02035]
* SerAS13_2308: ABC-type transporter, periplasmic subunit [K02035]
* SerAS13_2777: ABC-type transporter, periplasmic subunit [K02035]
* SerAS13_2949: ABC-type transporter, periplasmic subunit [K02035]
* SerAS13_2996: ABC-type transporter, periplasmic subunit [K02035]
* SerAS13_3001: ABC-type transporter, periplasmic subunit [K02035]
* SerAS13_3284: ABC-type transporter, periplasmic subunit [K02035]
* SerAS13_2309: ABC-type transporter, integral membrane subunit [K02033]
* SerAS13_2778: ABC-type transporter, integral membrane subunit [K02033]
* SerAS13_2948: ABC-type transporter, integral membrane subunit [K02033]
* SerAS13_3000: ABC-type transporter, integral membrane subunit [K02033]
* SerAS13_3283: ABC-type transporter, integral membrane subunit [K02033]
* SerAS13_2310: ABC-type transporter, integral membrane subunit [K02034]
* SerAS13_2947: ABC-type transporter, integral membrane subunit [K02034]
* SerAS13_2999: ABC-type transporter, integral membrane subunit [K02034]
* SerAS13_3282: ABC-type transporter, integral membrane subunit [K02034]
* SerAS13_2311: oligopeptide/dipeptide ABC transporter, ATPase subunit [K02031]
* SerAS13_2775: Nickel-transporting ATPase [K02031]
* SerAS13_2946: oligopeptide/dipeptide ABC transporter, ATPase subunit [K02031]
* SerAS13_2998: Nickel-transporting ATPase [K02031]
* SerAS13_3281: Nickel-transporting ATPase., Polyamine-transporting ATPase [K02031]
* SerAS13_2312: oligopeptide/dipeptide ABC transporter, ATPase subunit [K02032]
* SerAS13_2776: Nickel-transporting ATPase [K02032]
* SerAS13_2945: oligopeptide/dipeptide ABC transporter, ATPase subunit [K02032]
* SerAS13_2997: Fe(3+)-transporting ATPase [K02032]
* SerAS13_5024: Membrane protein oxaA [K03217]
* SerAS13_0227: preprotein translocase, SecE subunit [K03073]
* SerAS13_0426: preprotein translocase, SecG subunit [K03075]
* SerAS13_4623: preprotein translocase, SecY subunit [K03076]
* SerAS13_0980: preprotein translocase, YajC subunit [K03210]
* SerAS13_0704: Protein translocase subunit secA [K03070; EC 7.4.2.8]
* SerAS13_0175: signal recognition particle-docking protein FtsY [K03110]
* SerAS13_4914: Protein-export protein secB [K03071]
* SerAS13_0775: signal recognition particle protein [K03106; EC 3.6.5.4]
* SerAS13_4332: phospholipase C, phosphocholine-specific [K01114; EC 3.1.4.3]

Name of this pathway: Quorum sensing - Serratia sp. AS13
KEGG pathway sra02024
Class: Cellular Processes > Cellular community - prokaryotes
